AGORA2 Salmonella enterica subsp enterica serovar Newport str SL254: Transport, periplasmatic (part 1 of 2)
Organism: Salmonella enterica subsp enterica serovar Newport str SL254
445 reactions.

1. (S)-propane-1,2-diol diffusion extracellular to periplasm (12PPD_Stex)
   (S)-propane-1,2-diol [extracellular space] ⇌ (S)-propane-1,2-diol [periplasm]

2. S-Propane-1,2-diol facilitated transport, periplasmatic (12PPDtpp)
   (S)-propane-1,2-diol [periplasm] ⇌ (S)-propane-1,2-diol [cytosol]

3. 1,5-Diaminopentane diffusion extracellular to periplasm (15DAPtex)
   1,5-Diaminopentane [extracellular space] ⇌ 1,5-Diaminopentane [periplasm]

4. Lysine/Cadaverine antiporter, periplasmatic (CADVtpp)
   1,5-Diaminopentane [cytosol] + proton [periplasm] + L-lysine [periplasm] ⇌ 1,5-Diaminopentane [periplasm] + proton [cytosol] + L-lysine [cytosol]

5. L-lysine reversible transport via proton symport, periplasmatic (LYSt2rpp)
   proton [periplasm] + L-lysine [periplasm] ⇌ proton [cytosol] + L-lysine [cytosol]

6. L-lysine transport out via proton antiport (cytoplasm to extracellular), periplasmatic (LYSt3pp)
   proton [periplasm] + L-lysine [cytosol] → proton [cytosol] + L-lysine [periplasm]

7. L-lysine diffusion extracellular to periplasm (LYS_Ltex)
   L-lysine [extracellular space] ⇌ L-lysine [periplasm]

8. 1,5-Diaminopentane (cadaverine) export, periplasmatic (15DAPtpp)
   1,5-Diaminopentane [cytosol] → 1,5-Diaminopentane [periplasm]

9. 2-Dehydro-3-deoxy-D-gluconate diffusion extracellular to periplasm (2DDGLCNtex)
   2-Dehydro-3-deoxy-D-gluconate [extracellular space] ⇌ 2-Dehydro-3-deoxy-D-gluconate [periplasm]

10. 2-dehydro-3-deoxy-D-gluconate transport via proton symport, reversible, periplasmatic (DDGLCNt2rpp)
   2-Dehydro-3-deoxy-D-gluconate [periplasm] + proton [periplasm] ⇌ 2-Dehydro-3-deoxy-D-gluconate [cytosol] + proton [cytosol]

11. 2-Demethylmenaquinone 8 diffusion extracellular to periplasm (2DMMQ8tex)
   2-Demethylmenaquinone 8 [extracellular space] ⇌ 2-Demethylmenaquinone 8 [periplasm]

12. 2-Demethylmenaquinone 8 uptake via ABC transporter, periplasmatic (2DMMQ8abcpp)
   2-Demethylmenaquinone 8 [periplasm] + ATP [cytosol] + Water [cytosol] → 2-Demethylmenaquinone 8 [cytosol] + ADP [cytosol] + proton [cytosol] + hydrogenphosphate [cytosol]

13. (3,4-dihydroxyphenyl)acetate diffusion extracellular to periplasm (34DHPHAtex)
   (3,4-dihydroxyphenyl)acetate [extracellular space] ⇌ (3,4-dihydroxyphenyl)acetate [periplasm]

14. (3,4-dihydroxyphenyl)acetate transport in via proton symport reversible, periplasmatic (34DHPHAt2rpp)
   (3,4-dihydroxyphenyl)acetate [periplasm] + proton [periplasm] ⇌ (3,4-dihydroxyphenyl)acetate [cytosol] + proton [cytosol]

15. L-dopa diffusion extracellular to periplasm (34DHPHEtex)
   L-dopa [extracellular space] ⇌ L-dopa [periplasm]

16. L-Dopa/Dopamine antiport, periplasmatic (DOPA34DHPHEtpp)
   L-dopa [periplasm] + Dopamine [cytosol] ⇌ L-dopa [cytosol] + Dopamine [periplasm]

17. Dopamine diffusion extracellular to periplasm (DOPAtex)
   Dopamine [extracellular space] ⇌ Dopamine [periplasm]

18. 3-Hydroxyphenylacetate diffusion extracellular to periplasm (3HPHACtex)
   3-Hydroxyphenylacetate [extracellular space] ⇌ 3-Hydroxyphenylacetate [periplasm]

19. 3-Hydroxyphenylacetate transport in via proton symport reversible, periplasmatic (33HPHACt2rpp)
   3-Hydroxyphenylacetate [periplasm] + proton [periplasm] ⇌ 3-Hydroxyphenylacetate [cytosol] + proton [cytosol]

20. 4-Aminobutanoate diffusion extracellular to periplasm (4ABUTtex)
   4-Aminobutanoate [extracellular space] ⇌ 4-Aminobutanoate [periplasm]

21. Transport of 4-Aminobutyrate  via Proton Symport, Reversible, periplasmatic (ABUTt2rpp)
   4-Aminobutanoate [periplasm] + proton [periplasm] ⇌ 4-Aminobutanoate [cytosol] + proton [cytosol]

22. (4-hydroxyphenyl)acetaldehyde diffusion extracellular to periplasm (4HOXPACDtex)
   (4-hydroxyphenyl)acetaldehyde [extracellular space] ⇌ (4-hydroxyphenyl)acetaldehyde [periplasm]

23. (4-hydroxyphenyl)acetaldehyde transport in via proton symport reversible, periplasmatic (4HOXPACDt2rpp)
   (4-hydroxyphenyl)acetaldehyde [periplasm] + proton [periplasm] ⇌ (4-hydroxyphenyl)acetaldehyde [cytosol] + proton [cytosol]

24. 5-aminosalicylic acid (Mesalamine) diffusion extracellular to periplasm (5ASAtex)
   5-Aminosalicylic Acid (Mesalamine) [extracellular space] ⇌ 5-Aminosalicylic Acid (Mesalamine) [periplasm]

25. 5-aminosalicylic acid permease, periplasmatic (5ASAppp)
   5-Aminosalicylic Acid (Mesalamine) [periplasm] ⇌ 5-Aminosalicylic Acid (Mesalamine) [cytosol]

26. 5-Fluorouracil diffusion extracellular to periplasm (5FURAtex)
   5-Fluorouracil [extracellular space] ⇌ 5-Fluorouracil [periplasm]

27. 5-Fluorouracil transport via Faciliated Diffusion, periplasmatic (5FURAtpp)
   5-Fluorouracil [periplasm] ⇌ 5-Fluorouracil [cytosol]

28. 5-Methylthioadenosine diffusion extracellular to periplasm (5MTAtex)
   5-Methylthioadenosine [extracellular space] ⇌ 5-Methylthioadenosine [periplasm]

29. Transport of 5-S-Methyl-5-Thioadenosine, periplasmatic (5MTAtepp)
   5-Methylthioadenosine [periplasm] ⇌ 5-Methylthioadenosine [cytosol]

30. 7-Aminoclonazepam diffusion extracellular to periplasm (7A_CZPtex)
   7-Aminoclonazepam [extracellular space] ⇌ 7-Aminoclonazepam [periplasm]

31. N-Acetyl-5-Aminosalicylic Acid permease, periplasmatic (AC5ASAppp)
   N-Acetyl-5-Aminosalicylic Acid [cytosol] ⇌ N-Acetyl-5-Aminosalicylic Acid [periplasm]

32. N-Acetyl-5-Aminosalicylic Acid diffusion extracellular to periplasm (AC5ASAtex)
   N-Acetyl-5-Aminosalicylic Acid [extracellular space] ⇌ N-Acetyl-5-Aminosalicylic Acid [periplasm]

33. acetaldehyde diffusion extracellular to periplasm (ACALDtex)
   Acetaldehyde [extracellular space] ⇌ Acetaldehyde [periplasm]

34. Acetaldehyde Reversible Transport, periplasmatic (ACALDtpp)
   Acetaldehyde [periplasm] ⇌ Acetaldehyde [cytosol]

35. N-acetyl-D-glucosamine diffusion extracellular to periplasm (ACGAMtex)
   N-acetyl-D-glucosamine [extracellular space] ⇌ N-acetyl-D-glucosamine [periplasm]

36. N-acetylglucosamine transport via proton symport irreversible, periplasmatic (ACGAMt2pp)
   N-acetyl-D-glucosamine [periplasm] + proton [periplasm] → N-acetyl-D-glucosamine [cytosol] + proton [cytosol]

37. N-Acetyl-D-glucosamine transport via PEP:Pyr PTS, periplasmatic (ACGAptspp)
   N-acetyl-D-glucosamine [periplasm] + Phosphoenolpyruvate [cytosol] → N-acetyl-D-glucosamine 6-phosphate(2-) [cytosol] + Pyruvate [cytosol]

38. Transport of Pyruvate Reversible via Proton Symport, periplasmatic (PYRt2rpp)
   proton [periplasm] + Pyruvate [periplasm] ⇌ proton [cytosol] + Pyruvate [cytosol]

39. N-Acetylisoniazid permease, periplasmatic (ACISNZDppp)
   N-Acetylisoniazid [cytosol] ⇌ N-Acetylisoniazid [periplasm]

40. N-Acetylisoniazid diffusion extracellular to periplasm (ACISNZDtex)
   N-Acetylisoniazid [extracellular space] ⇌ N-Acetylisoniazid [periplasm]

41. N-acetylneuraminate diffusion extracellular to periplasm (ACNAMtex)
   N-acetylneuraminate [extracellular space] ⇌ N-acetylneuraminate [periplasm]

42. N-acetylneuraminic acid uptake via ABC transporter, periplasmatic (ACNAMabcpp)
   N-acetylneuraminate [periplasm] + ATP [cytosol] + Water [cytosol] → N-acetylneuraminate [cytosol] + ADP [cytosol] + proton [cytosol] + hydrogenphosphate [cytosol]

43. acetate diffusion extracellular to periplasm (ACtex)
   Acetate [extracellular space] ⇌ Acetate [periplasm]

44. acetate transporter, periplasmatic (ACtrpp)
   Acetate [periplasm] ⇌ Acetate [cytosol]

45. Adenosine diffusion extracellular to periplasm (ADNtex)
   Adenosine [extracellular space] ⇌ Adenosine [periplasm]

46. Adenosine Transport Cnt3, periplasmatic (ADNCNT3tcpp)
   Adenosine [periplasm] + proton [periplasm] ⇌ Adenosine [cytosol] + proton [cytosol]

47. Adenosylcobalamin diffusion extracellular to periplasm (ADOCBLtex)
   Adenosylcobalamin [extracellular space] ⇌ Adenosylcobalamin [periplasm]

48. Adenosylcobalamin transport via ABC system, periplasmatic (ADOCBLabcpp)
   Adenosylcobalamin [periplasm] + ATP [cytosol] + Water [cytosol] → Adenosylcobalamin [cytosol] + ADP [cytosol] + proton [cytosol] + hydrogenphosphate [cytosol]

49. Release of B12 by SIMPle Diffusion, periplasmatic (CBLTDepp)
   Adenosylcobalamin [cytosol] → Adenosylcobalamin [periplasm]

50. 2-Oxoglutarate diffusion extracellular to periplasm (AKGtex)
   2-Oxoglutarate [extracellular space] ⇌ 2-Oxoglutarate [periplasm]

51. 2-oxoglutarate reversible transport via symport, periplasmatic (AKGt2rpp)
   2-Oxoglutarate [periplasm] + proton [periplasm] ⇌ 2-Oxoglutarate [cytosol] + proton [cytosol]

52. L-alanyl-L-aspartate diffusion extracellular to periplasm (ALAASPtex)
   L-alanyl-L-aspartate [extracellular space] ⇌ L-alanyl-L-aspartate [periplasm]

53. L-alanyl-L-aspartate transport via ABC system, periplasmatic (ALAASPabcpp)
   L-alanyl-L-aspartate [periplasm] + ATP [cytosol] + Water [cytosol] → ADP [cytosol] + L-alanyl-L-aspartate [cytosol] + proton [cytosol] + hydrogenphosphate [cytosol]

54. L-alanyl-L-glutamine diffusion extracellular to periplasm (ALAGLNtex)
   L-alanyl-L-glutamine [extracellular space] ⇌ L-alanyl-L-glutamine [periplasm]

55. L-alanyl-L-glutamine transport via ABC system, periplasmatic (ALAGLNabcpp)
   L-alanyl-L-glutamine [periplasm] + ATP [cytosol] + Water [cytosol] → ADP [cytosol] + L-alanyl-L-glutamine [cytosol] + proton [cytosol] + hydrogenphosphate [cytosol]

56. L-alanyl-L-glutamate diffusion extracellular to periplasm (ALAGLUtex)
   L-alanyl-L-glutamate [extracellular space] ⇌ L-alanyl-L-glutamate [periplasm]

57. L-alanyl-L-glutamate transport via ABC system, periplasmatic (ALAGLUabcpp)
   L-alanyl-L-glutamate [periplasm] + ATP [cytosol] + Water [cytosol] → ADP [cytosol] + L-alanyl-L-glutamate [cytosol] + proton [cytosol] + hydrogenphosphate [cytosol]

58. L-alanylglycine diffusion extracellular to periplasm (ALAGLYtex)
   L-alanylglycine [extracellular space] ⇌ L-alanylglycine [periplasm]

59. L-alanylglycine transport via ABC system, periplasmatic (ALAGLYabcpp)
   L-alanylglycine [periplasm] + ATP [cytosol] + Water [cytosol] → ADP [cytosol] + L-alanylglycine [cytosol] + proton [cytosol] + hydrogenphosphate [cytosol]

60. L-alanyl-L-histidine diffusion extracellular to periplasm (ALAHIStex)
   L-alanyl-L-histidine [extracellular space] ⇌ L-alanyl-L-histidine [periplasm]

61. L-alanyl-L-histidine transport via ABC system, periplasmatic (ALAHISabcpp)
   L-alanyl-L-histidine [periplasm] + ATP [cytosol] + Water [cytosol] → ADP [cytosol] + L-alanyl-L-histidine [cytosol] + proton [cytosol] + hydrogenphosphate [cytosol]

62. L-alanyl-L-leucine diffusion extracellular to periplasm (ALALEUtex)
   L-alanyl-L-leucine [extracellular space] ⇌ L-alanyl-L-leucine [periplasm]

63. L-alanyl-L-leucine transport via ABC system, periplasmatic (ALALEUabcpp)
   L-alanyl-L-leucine [periplasm] + ATP [cytosol] + Water [cytosol] → ADP [cytosol] + L-alanyl-L-leucine [cytosol] + proton [cytosol] + hydrogenphosphate [cytosol]

64. L-alanyl-L-threonine diffusion extracellular to periplasm (ALATHRtex)
   L-alanyl-L-threonine [extracellular space] ⇌ L-alanyl-L-threonine [periplasm]

65. L-alanyl-L-threonine transport via ABC system, periplasmatic (ALATHRabcpp)
   L-alanyl-L-threonine [periplasm] + ATP [cytosol] + Water [cytosol] → ADP [cytosol] + L-alanyl-L-threonine [cytosol] + proton [cytosol] + hydrogenphosphate [cytosol]

66. D-alanine diffusion extracellular to periplasm (ALA_Dtex)
   D-alanine [extracellular space] ⇌ D-alanine [periplasm]

67. D-Alanine Transport via Proton Symport, periplasmatic (DALAt2rpp)
   D-alanine [periplasm] + proton [periplasm] ⇌ D-alanine [cytosol] + proton [cytosol]

68. L-alanine diffusion extracellular to periplasm (ALA_Ltex)
   L-alanine [extracellular space] ⇌ L-alanine [periplasm]

69. Transport of Alanine via Pat4, periplasmatic (ALAPAT4tepp)
   L-alanine [periplasm] ⇌ L-alanine [cytosol]

70. L-alanine transport in via proton symport, periplasmatic (ALAt2pp)
   L-alanine [periplasm] + proton [periplasm] → L-alanine [cytosol] + proton [cytosol]

71. Allantoin diffusion extracellular to periplasm (ALLTNtex)
   Allantoin [extracellular space] ⇌ Allantoin [periplasm]

72. Allatoin transport in via proton symport, periplasmatic (ALLTNt2rpp)
   Allantoin [periplasm] + proton [periplasm] ⇌ Allantoin [cytosol] + proton [cytosol]

73. 7-Amino Nitrozepam diffusion extracellular to periplasm (ANZPtex)
   7-Amino Nitrozepam [extracellular space] ⇌ 7-Amino Nitrozepam [periplasm]

74. Arabinotriose diffusion extracellular to periplasm (ARABTTRtex)
   Arabinotriose [extracellular space] ⇌ Arabinotriose [periplasm]

75. D-Arabinose diffusion extracellular to periplasm (ARAB_Dtex)
   D-Arabinose [extracellular space] ⇌ D-Arabinose [periplasm]

76. D-Arabinose transport via proton symport, periplasmatic (ARABDt2pp)
   D-Arabinose [periplasm] + proton [periplasm] ⇌ D-Arabinose [cytosol] + proton [cytosol]

77. L-arabinose diffusion extracellular to periplasm (ARAB_Ltex)
   L-arabinose [extracellular space] ⇌ L-arabinose [periplasm]

78. L-arabinose transport via ABC system, periplasmatic (ARBabcpp), EC 3.6.3.17
   L-arabinose [periplasm] + ATP [cytosol] + Water [cytosol] → ADP [cytosol] + L-arabinose [cytosol] + proton [cytosol] + hydrogenphosphate [cytosol]

79. Arbutin diffusion extracellular to periplasm (ARBTtex)
   Arbutin [extracellular space] ⇌ Arbutin [periplasm]

80. arbutin transport via PEP:Pyr PTS, periplasmatic (ARBTptspp)
   Arbutin [periplasm] + Phosphoenolpyruvate [cytosol] → Arbutin 6-phosphate [cytosol] + Pyruvate [cytosol]

81. L-arginine diffusion extracellular to periplasm (ARG_Ltex)
   L-arginine [extracellular space] ⇌ L-arginine [periplasm]

82. Y+Lat2 Utilized Transport, periplasmatic (r1667pp)
   L-arginine [periplasm] + Ornithine [cytosol] ⇌ L-arginine [cytosol] + Ornithine [periplasm]

83. ornithine transport via ABC system, periplasmatic (ORNabcpp), EC 3.6.3.21
   ATP [cytosol] + Water [cytosol] + Ornithine [periplasm] → ADP [cytosol] + proton [cytosol] + Ornithine [cytosol] + hydrogenphosphate [cytosol]

84. orntithine reversible transport in via proton symport, periplasmatic (ORNt2rpp)
   proton [periplasm] + Ornithine [periplasm] ⇌ proton [cytosol] + Ornithine [cytosol]

85. putrescine/ornithine antiporter, periplasmatic (PTRCORNt7pp)
   Ornithine [cytosol] + Putrescine [periplasm] ⇌ Ornithine [periplasm] + Putrescine [cytosol]

86. Ornithine diffusion extracellular to periplasm (ORNtex)
   Ornithine [extracellular space] ⇌ Ornithine [periplasm]

87. L-aspartate diffusion extracellular to periplasm (ASP_Ltex)
   L-aspartate [extracellular space] ⇌ L-aspartate [periplasm]

88. L-aspartate transport via ABC system, periplasmatic (ASPabcpp), EC 3.6.3.21
   L-aspartate [periplasm] + ATP [cytosol] + Water [cytosol] → ADP [cytosol] + L-aspartate [cytosol] + proton [cytosol] + hydrogenphosphate [cytosol]

89. Aspartate transport via proton symport (2 H) irreversible, periplasmatic (ASPt2_2ipp)
   L-aspartate [periplasm] + 2 proton [periplasm] → L-aspartate [cytosol] + 2 proton [cytosol]

90. L-asparate transport via proton symport (3 H), periplasmatic (ASPt2_3pp)
   L-aspartate [periplasm] + 3 proton [periplasm] → L-aspartate [cytosol] + 3 proton [cytosol]

91. (R)-3-hydroxybutyrate diffusion extracellular to periplasm (BHBtex)
   (R)-3-hydroxybutyrate [extracellular space] ⇌ (R)-3-hydroxybutyrate [periplasm]

92. Transport of (R)-3-hydroxybutanoate [extraorganism-cytosol](passive), periplasmatic (BHBtppp)
   (R)-3-hydroxybutyrate [periplasm] ⇌ (R)-3-hydroxybutyrate [cytosol]

93. Benzamide transport via proton symport, periplasm (BZAMt2rpp)
   Benzamide [periplasm] + proton [periplasm] ⇌ Benzamide [cytosol] + proton [cytosol]

94. beta-glucuronidase reaction product export Benzoate, periplasmatic (BZtepp)
   benzoate [cytosol] → benzoate [periplasm]

95. benzoate diffusion extracellular to periplasm (BZtex)
   benzoate [extracellular space] ⇌ benzoate [periplasm]

96. chenodeoxycholate diffusion extracellular to periplasm (C02528tex)
   chenodeoxycholate [extracellular space] ⇌ chenodeoxycholate [periplasm]

97. calcium(2+) diffusion extracellular to periplasm (CA2tex), EC 3.6.3.8
   calcium(2+) [extracellular space] ⇌ calcium(2+) [periplasm]

98. Calcium transport via proton antiport, irreversible, periplasmatic (CAt4ipp)
   calcium(2+) [periplasm] + proton [cytosol] → calcium(2+) [cytosol] + proton [periplasm]

99. Cob(I)alamin diffusion extracellular to periplasm (CBL1tex)
   Cob(I)alamin [extracellular space] ⇌ Cob(I)alamin [periplasm]

100. Cob(1)alamin transport via ABC system, periplasmatic (CBL1abcpp), EC 3.6.3.33
   ATP [cytosol] + Cob(I)alamin [periplasm] + Water [cytosol] → ADP [cytosol] + Cob(I)alamin [cytosol] + proton [cytosol] + hydrogenphosphate [cytosol]

101. Cobalamin secretion, periplasmatic (CBl1tepp)
   Cob(I)alamin [cytosol] → Cob(I)alamin [periplasm]

102. Cob(II)alamin diffusion extracellular to periplasm (CBL2tex)
   Cob(II)alamin [extracellular space] ⇌ Cob(II)alamin [periplasm]

103. Cob(II)alamin transport via ABC system, periplasmatic (CBL2abcpp)
   ATP [cytosol] + Cob(II)alamin [periplasm] + Water [cytosol] → ADP [cytosol] + Cob(II)alamin [cytosol] + proton [cytosol] + hydrogenphosphate [cytosol]

104. cadmium transport out via ABC system, periplasmatic (CD2abc1pp)
   ATP [cytosol] + Cadmium [cytosol] + Water [cytosol] → ADP [cytosol] + Cadmium [periplasm] + proton [cytosol] + hydrogenphosphate [cytosol]

105. Cadmium diffusion extracellular to periplasm (CD2tex)
   Cadmium [extracellular space] ⇌ Cadmium [periplasm]

106. L-cysteinylglycine diffusion extracellular to periplasm (CGLYtex)
   L-cysteinylglycine [extracellular space] ⇌ L-cysteinylglycine [periplasm]

107. L-cysteinylglycine transport via ABC system, periplasmatic (CGLYabcpp)
   ATP [cytosol] + L-cysteinylglycine [periplasm] + Water [cytosol] → ADP [cytosol] + L-cysteinylglycine [cytosol] + proton [cytosol] + hydrogenphosphate [cytosol]

108. Chloramphenicol diffusion extracellular to periplasm (CHLPHNCLtex)
   Chloramphenicol [extracellular space] ⇌ Chloramphenicol [periplasm]

109. Cholate diffusion extracellular to periplasm (CHOLATEtex)
   Cholate [extracellular space] ⇌ Cholate [periplasm]

110. Citrate diffusion extracellular to periplasm (CITtex)
   Citrate [extracellular space] ⇌ Citrate [periplasm]

111. citrate transport in via proton symport, periplasmatic (CITt2pp)
   Citrate [periplasm] + proton [periplasm] → Citrate [cytosol] + proton [cytosol]

112. Citrate transport via succinate antiport, periplasmatic (CITt7pp)
   Citrate [periplasm] + Succinate [cytosol] ⇌ Citrate [cytosol] + Succinate [periplasm]

113. succinate transport via proton symport (2 H), periplasmatic (SUCCt2_2pp)
   2 proton [periplasm] + Succinate [periplasm] → 2 proton [cytosol] + Succinate [cytosol]

114. Succinate transport via diffusion, periplasmatic (SUCCtpp)
   Succinate [cytosol] ⇌ Succinate [periplasm]

115. Succintate transport via proton symport (3 H), periplasmatic (SUCCt2_3pp)
   3 proton [periplasm] + Succinate [periplasm] → 3 proton [cytosol] + Succinate [cytosol]

116. Succinate diffusion extracellular to periplasm (SUCCtex)
   Succinate [extracellular space] ⇌ Succinate [periplasm]

117. Chloride diffusion extracellular to periplasm (CLtex)
   Chloride [extracellular space] ⇌ Chloride [periplasm]

118. Major Facilitator(MFS) TCDB:2.A.1.14.6, periplasmatic (r2137pp)
   Chloride [periplasm] ⇌ Chloride [cytosol]

119. carbon dioxide diffusion extracellular to periplasm (CO2tex)
   Carbon dioxide [extracellular space] ⇌ Carbon dioxide [periplasm]

120. CO2 Transporter via Diffusion, periplasmatic (CO2tpp)
   Carbon dioxide [periplasm] ⇌ Carbon dioxide [cytosol]

121. Co2+ diffusion extracellular to periplasm (COBALT2tex)
   Co2+ [extracellular space] ⇌ Co2+ [periplasm]

122. cobalt transport in/out via permease (no H+), periplasmatic (COBALTt5pp)
   Co2+ [cytosol] ⇌ Co2+ [periplasm]

123. L-Carnitine diffusion extracellular to periplasm (CRNtex)
   L-Carnitine [extracellular space] ⇌ L-Carnitine [periplasm]

124. Carnitine/butyrobetaine antiporter, periplasmatic (CRNt7pp)
   L-Carnitine [periplasm] + gamma-butyrobetaine [cytosol] ⇌ L-Carnitine [cytosol] + gamma-butyrobetaine [periplasm]

125. gamma-butyrobetaine diffusion extracellular to periplasm (GBBTNtex)
   gamma-butyrobetaine [extracellular space] ⇌ gamma-butyrobetaine [periplasm]

126. cytosine diffusion extracellular to periplasm (CSNtex)
   cytosine [extracellular space] ⇌ cytosine [periplasm]

127. cytosine transport in via proton symport, periplasmatic (CSNt2pp)
   cytosine [periplasm] + proton [periplasm] → cytosine [cytosol] + proton [cytosol]

128. crotonobetaine diffusion extracellular to periplasm (CTBTtex)
   crotonobetaine [extracellular space] ⇌ crotonobetaine [periplasm]

129. Crotonobetaine transport, periplasmatic (CTBTtpp)
   crotonobetaine [cytosol] → crotonobetaine [periplasm]

130. Cu2+ diffusion extracellular to periplasm (CU2tex)
   Cu2+ [extracellular space] ⇌ Cu2+ [periplasm]

131. Copper transport via ABC system, periplasmatic (Cuabcpp)
   ATP [cytosol] + Cu2+ [periplasm] + Water [cytosol] → ADP [cytosol] + Cu2+ [cytosol] + proton [cytosol] + hydrogenphosphate [cytosol]

132. Copper export via ATPase, periplasmatic (Cut1pp)
   ATP [cytosol] + Cu2+ [cytosol] + Water [cytosol] → ADP [cytosol] + Cu2+ [periplasm] + proton [cytosol] + hydrogenphosphate [cytosol]

133. L-cysteine diffusion extracellular to periplasm (CYS_Ltex)
   L-cysteine [extracellular space] ⇌ L-cysteine [periplasm]

134. L-cysteine reversible transport via proton symport, periplasmatic (CYSt2rpp)
   L-cysteine [periplasm] + proton [periplasm] ⇌ L-cysteine [cytosol] + proton [cytosol]

135. Cytidine diffusion extracellular to periplasm (CYTDtex)
   Cytidine [extracellular space] ⇌ Cytidine [periplasm]

136. Cytidine Transport in via Proton Symport, Reversible, periplasmatic (CYTDt2rpp)
   Cytidine [periplasm] + proton [periplasm] ⇌ Cytidine [cytosol] + proton [cytosol]

137. Clonazepam diffusion extracellular to periplasm (CZPtex)
   Clonazepam [extracellular space] ⇌ Clonazepam [periplasm]

138. 2-deoxyadenosine diffusion extracellular to periplasm (DAD_2tex)
   2-deoxyadenosine [extracellular space] ⇌ 2-deoxyadenosine [periplasm]

139. deoxyadenosine transport in via proton symport reversible, periplasmatic (DADNt2rpp)
   2-deoxyadenosine [periplasm] + proton [periplasm] ⇌ 2-deoxyadenosine [cytosol] + proton [cytosol]

140. deoxycholic acid diffusion extracellular to periplasm (DCHACtex)
   deoxycholic acid [extracellular space] ⇌ deoxycholic acid [periplasm]

141. Deoxycytidine diffusion extracellular to periplasm (DCYTtex)
   Deoxycytidine [extracellular space] ⇌ Deoxycytidine [periplasm]

142. deoxycytidine transport in via proton symport reversible, periplasmatic (DCYTt2rpp)
   Deoxycytidine [periplasm] + proton [periplasm] ⇌ Deoxycytidine [cytosol] + proton [cytosol]

143. Gemcitabine diffusion extracellular to periplasm (DFDCYTDtex)
   Gemcitabine [extracellular space] ⇌ Gemcitabine [periplasm]

144. Cytidine Deaminase (Gemcitabine), periplasmatic (DFDCYTDDepp)
   Gemcitabine + Water + proton → 2,2-Difluorodeoxyuridine + Ammonium  (periplasm)

145. 2,2-Difluorodeoxyuridine diffusion extracellular to periplasm (DFDURItex)
   2,2-Difluorodeoxyuridine [extracellular space] ⇌ 2,2-Difluorodeoxyuridine [periplasm]

146. glycochenodeoxycholate diffusion extracellular to periplasm (DGCHOLtex)
   glycochenodeoxycholate [extracellular space] ⇌ glycochenodeoxycholate [periplasm]

147. Deoxyguanosine diffusion extracellular to periplasm (DGSNtex)
   Deoxyguanosine [extracellular space] ⇌ Deoxyguanosine [periplasm]

148. deoxyguanosine transport in via proton symport, periplasmatic (DGSNt2pp)
   Deoxyguanosine [periplasm] + proton [periplasm] → Deoxyguanosine [cytosol] + proton [cytosol]

149. 5,6-Dihydro-5-fluorouracil diffusion extracellular to periplasm (DH5FURAtex)
   5,6-Dihydro-5-fluorouracil [extracellular space] ⇌ 5,6-Dihydro-5-fluorouracil [periplasm]

150. 5,6-Dihydro 5-Fluoro Uracil Transport via Faciliated Diffusion, periplasmatic (DH5FURAtpp)
   5,6-Dihydro-5-fluorouracil [periplasm] ⇌ 5,6-Dihydro-5-fluorouracil [cytosol]

151. Deoxyinosine diffusion extracellular to periplasm (DINtex)
   Deoxyinosine [extracellular space] ⇌ Deoxyinosine [periplasm]

152. deoxyinosine transport in via proton symport, periplasmatic (DINSt2pp)
   Deoxyinosine [periplasm] + proton [periplasm] → Deoxyinosine [cytosol] + proton [cytosol]

153. Dimethyl sulfoxide diffusion extracellular to periplasm (DMSOtex)
   Dimethyl sulfoxide [extracellular space] ⇌ Dimethyl sulfoxide [periplasm]

154. Dimethyl sulfide diffusion extracellular to periplasm (DMStex)
   Dimethyl sulfide [extracellular space] ⇌ Dimethyl sulfide [periplasm]

155. 2-deoxy-D-ribose diffusion extracellular to periplasm (DRIBtex)
   2-deoxy-D-ribose [extracellular space] ⇌ 2-deoxy-D-ribose [periplasm]

156. Deoxyribose transport via ABC system, periplasmatic (DRIBabcpp)
   ATP [cytosol] + 2-deoxy-D-ribose [periplasm] + Water [cytosol] → ADP [cytosol] + 2-deoxy-D-ribose [cytosol] + proton [cytosol] + hydrogenphosphate [cytosol]

157. Deoxyuridine diffusion extracellular to periplasm (DURItex)
   Deoxyuridine [extracellular space] ⇌ Deoxyuridine [periplasm]

158. deoxyuridine transport in via proton symport, periplasmatic (DURIt2pp)
   Deoxyuridine [periplasm] + proton [periplasm] → Deoxyuridine [cytosol] + proton [cytosol]

159. etha[c] diffusion extracellular to periplasm (ETHAtex)
   Ethanolamine [extracellular space] ⇌ Ethanolamine [periplasm]

160. Ethanolamine transport in via proton symport, periplasmatic (ETHAt2pp)
   Ethanolamine [periplasm] + proton [periplasm] → Ethanolamine [cytosol] + proton [cytosol]

161. ethanol diffusion extracellular to periplasm (ETOHtex)
   Ethanol [extracellular space] ⇌ Ethanol [periplasm]

162. ethanol reversible transport via proton symport, periplasmatic (ETOHt2rpp)
   Ethanol [periplasm] + proton [periplasm] ⇌ Ethanol [cytosol] + proton [cytosol]

163. 5-Fluorocytosine diffusion extracellular to periplasm (FCSNtex)
   5-Fluorocytosine [extracellular space] ⇌ 5-Fluorocytosine [periplasm]

164. 5-fluorocytosine transport via Faciliated Diffusion, periplasmatic (FCSNtpp)
   5-Fluorocytosine [periplasm] ⇌ 5-Fluorocytosine [cytosol]

165. Fe2+ diffusion extracellular to periplasm (FE2tex)
   Fe2+ [extracellular space] ⇌ Fe2+ [periplasm]

166. iron (II) transport via ABC system, periplasmatic (FE2abcpp)
   ATP [cytosol] + Fe2+ [periplasm] + Water [cytosol] → ADP [cytosol] + Fe2+ [cytosol] + proton [cytosol] + hydrogenphosphate [cytosol]

167. Fe3+ diffusion extracellular to periplasm (FE3tex)
   Fe3+ [extracellular space] ⇌ Fe3+ [periplasm]

168. iron (III) transport via ABC system, periplasmatic (FE3abcpp), EC 3.6.3.30
   ATP [cytosol] + Fe3+ [periplasm] + Water [cytosol] → ADP [cytosol] + Fe3+ [cytosol] + proton [cytosol] + hydrogenphosphate [cytosol]

169. Ferrichrome diffusion extracellular to periplasm (FECRMtex)
   Ferrichrome [extracellular space] ⇌ Ferrichrome [periplasm]

170. Ferrichrome transport via ABC module, periplasmatic (FECRMabcpp), EC 3.6.3.34
   ATP [cytosol] + Ferrichrome [periplasm] + Water [cytosol] → ADP [cytosol] + Ferrichrome [cytosol] + proton [cytosol] + hydrogenphosphate [cytosol]

171. Formate diffusion extracellular to periplasm (FORtex)
   Formate [extracellular space] ⇌ Formate [periplasm]

172. formate transport in via proton symport, periplasmatic (FORt2rpp)
   Formate [periplasm] + proton [periplasm] ⇌ Formate [cytosol] + proton [cytosol]

173. D-Fructose diffusion extracellular to periplasm (FRUtex)
   D-Fructose [extracellular space] ⇌ D-Fructose [periplasm]

174. D-fructose transport via PEP:Pyr PTS, periplasmatic (FRUptspp)
   D-Fructose [periplasm] + Phosphoenolpyruvate [cytosol] → D-Fructose 1-phosphate [cytosol] + Pyruvate [cytosol]

175. L-Fucose 1-phosphate diffusion extracellular to periplasm (FUC1P_Ltex)
   L-Fucose 1-phosphate [extracellular space] ⇌ L-Fucose 1-phosphate [periplasm]

176. Fucose 1-phosphate transport via phosphate antiport, periplasmatic (F1PPtpp)
   L-Fucose 1-phosphate [periplasm] + 2 hydrogenphosphate [cytosol] ⇌ L-Fucose 1-phosphate [cytosol] + 2 hydrogenphosphate [periplasm]

177. L-fucose diffusion extracellular to periplasm (FUC_Ltex)
   L-fucose [extracellular space] ⇌ L-fucose [periplasm]

178. L-fucose transport via proton symport (2 per proton), periplasmatic (FUCt2_1pp)
   2 L-fucose [periplasm] + proton [periplasm] ⇌ 2 L-fucose [cytosol] + proton [cytosol]

179. Fumarate diffusion extracellular to periplasm (FUMtex)
   Fumarate [extracellular space] ⇌ Fumarate [periplasm]

180. Fumarate transport via proton symport (2 H), periplasmatic (FUMt2_2pp)
   Fumarate [periplasm] + 2 proton [periplasm] → Fumarate [cytosol] + 2 proton [cytosol]

181. fumarate reversible transport via symport, periplasmatic (FUMt2rpp)
   Fumarate [periplasm] + proton [periplasm] ⇌ Fumarate [cytosol] + proton [cytosol]

182. D-Glucose 6-phosphate diffusion extracellular to periplasm (G6Ptex)
   D-Glucose 6-phosphate [extracellular space] ⇌ D-Glucose 6-phosphate [periplasm]

183. Glucose-6-phosphate transport via phosphate antiport, periplasmatic (G6Pt6_2pp)
   D-Glucose 6-phosphate [periplasm] + 2 hydrogenphosphate [cytosol] → D-Glucose 6-phosphate [cytosol] + 2 hydrogenphosphate [periplasm]

184. D-Galactonate diffusion extracellular to periplasm (GALCTN_Dtex)
   D-Galactonate [extracellular space] ⇌ D-Galactonate [periplasm]

185. D-galactonate transport via proton symport, reversible, periplasmatic (GALCTNt2rpp)
   D-Galactonate [periplasm] + proton [periplasm] ⇌ D-Galactonate [cytosol] + proton [cytosol]

186. D-Galactarate diffusion extracellular to periplasm (GALCT_Dtex)
   D-Galactarate [extracellular space] ⇌ D-Galactarate [periplasm]

187. galactarate transport in via proton symport, periplasmatic (GALACtpp)
   D-Galactarate [periplasm] + proton [periplasm] ⇌ D-Galactarate [cytosol] + proton [cytosol]

188. galactitol diffusion extracellular to periplasm (GALTtex)
   galactitol [extracellular space] ⇌ galactitol [periplasm]

189. Galactitol transport via PEP:Pyr PTS, periplasmatic (GALTptspp)
   galactitol [periplasm] + Phosphoenolpyruvate [cytosol] → Galactitol 1-phosphate [cytosol] + Pyruvate [cytosol]

190. galacturonate transport in via proton symport, periplasmatic (GALURt2rpp)
   D-Galacturonate [cytosol] + proton [cytosol] ⇌ D-Galacturonate [periplasm] + proton [periplasm]

191. D-Galacturonate diffusion extracellular to periplasm (GALURtex)
   D-Galacturonate [extracellular space] ⇌ D-Galacturonate [periplasm]

192. D-Galactose diffusion extracellular to periplasm (GALtex)
   D-Galactose [extracellular space] ⇌ D-Galactose [periplasm]

193. D-galactose transport via ABC system, periplasmatic (GALabcpp), EC 3.6.3.17
   ATP [cytosol] + D-Galactose [periplasm] + Water [cytosol] → ADP [cytosol] + D-Galactose [cytosol] + proton [cytosol] + hydrogenphosphate [cytosol]

194. D-Galactose Transport via Proton Symport, periplasmatic (GALt2_2pp)
   D-Galactose [periplasm] + 2 proton [periplasm] ⇌ D-Galactose [cytosol] + 2 proton [cytosol]

195. D-Glucosamine diffusion extracellular to periplasm (GAMtex)
   D-Glucosamine [extracellular space] ⇌ D-Glucosamine [periplasm]

196. D-glucosamine transport via PEP:Pyr PTS, periplasmatic (GAMptspp)
   D-Glucosamine [periplasm] + Phosphoenolpyruvate [cytosol] → D-Glucosamine 6-phosphate [cytosol] + Pyruvate [cytosol]

197. glucosamine transport (proton symport), periplasmatic (GAMt2rpp)
   D-Glucosamine [periplasm] + proton [periplasm] ⇌ D-Glucosamine [cytosol] + proton [cytosol]

198. gamma-butyrobetaine transport, periplasmatic (GBBTNtpp)
   gamma-butyrobetaine [cytosol] → gamma-butyrobetaine [periplasm]

199. glycolaldehyde diffusion extracellular to periplasm (GCALDtex)
   glycolaldehyde [extracellular space] ⇌ glycolaldehyde [periplasm]

200. Glycoaldehydye reversible transport, periplasmatic (GCALDtpp)
   glycolaldehyde [periplasm] ⇌ glycolaldehyde [cytosol]

201. Glycocholate diffusion extracellular to periplasm (GCHOLAtex)
   glycocholate [extracellular space] ⇌ glycocholate [periplasm]

202. D-gluconate diffusion extracellular to periplasm (GLCNtex)
   D-gluconate [extracellular space] ⇌ D-gluconate [periplasm]

203. D-gluconate transport via proton symport, reversible, periplasmatic (GLCNt2rpp)
   D-gluconate [periplasm] + proton [periplasm] ⇌ D-gluconate [cytosol] + proton [cytosol]

204. D-glucarate(2-) diffusion extracellular to periplasm (GLCRtex)
   D-glucarate(2-) [extracellular space] ⇌ D-glucarate(2-) [periplasm]

205. glucarate transport in via proton symport, periplasmatic (GLCRt2pp)
   D-glucarate(2-) [periplasm] + proton [periplasm] ⇌ D-glucarate(2-) [cytosol] + proton [cytosol]

206. D-glucuronate diffusion extracellular to periplasm (GLCURtex)
   D-glucuronate [extracellular space] ⇌ D-glucuronate [periplasm]

207. glucuronate transport in via proton symport, periplasmatic (GLCURt2rpp)
   D-glucuronate [periplasm] + proton [periplasm] ⇌ D-glucuronate [cytosol] + proton [cytosol]

208. D-glucose diffusion extracellular to periplasm (GLC_Dtex)
   D-glucose [extracellular space] ⇌ D-glucose [periplasm]

209. D-glucose transport via ABC system, periplasmatic (GLCabcpp), EC 3.6.3.17
   ATP [cytosol] + D-glucose [periplasm] + Water [cytosol] → ADP [cytosol] + D-glucose [cytosol] + proton [cytosol] + hydrogenphosphate [cytosol]

210. D-glucose transport via PEP:Pyr PTS, periplasmatic (GLCptspp)
   D-glucose [periplasm] + Phosphoenolpyruvate [cytosol] → D-Glucose 6-phosphate [cytosol] + Pyruvate [cytosol]

211. D-glucose transport in via proton symport, periplasmatic (GLCt2pp)
   D-glucose [periplasm] + proton [periplasm] → D-glucose [cytosol] + proton [cytosol]

212. L-glutamine diffusion extracellular to periplasm (GLN_Ltex)
   L-glutamine [extracellular space] ⇌ L-glutamine [periplasm]

213. L-glutamine transport via ABC system, periplasmatic (GLNabcpp), EC 3.6.3.21
   ATP [cytosol] + L-glutamine [periplasm] + Water [cytosol] → ADP [cytosol] + L-glutamine [cytosol] + proton [cytosol] + hydrogenphosphate [cytosol]

214. L-glutamate diffusion extracellular to periplasm (GLU_Ltex)
   L-glutamate [extracellular space] ⇌ L-glutamate [periplasm]

215. L-glutamate transport via ABC system, periplasmatic (GLUabcpp), EC 3.6.3.21
   ATP [cytosol] + L-glutamate [periplasm] + Water [cytosol] → ADP [cytosol] + L-glutamate [cytosol] + proton [cytosol] + hydrogenphosphate [cytosol]

216. L-glutamate transport via proton symport, reversible, periplasmatic (GLUt2rpp)
   L-glutamate [periplasm] + proton [periplasm] ⇌ L-glutamate [cytosol] + proton [cytosol]

217. Major Facilitator (Mfs) Tcdb:2.A.18.6.3, periplasmatic (r1144pp)
   L-glutamate [periplasm] + Sodium [periplasm] → L-glutamate [cytosol] + Sodium [cytosol]

218. Glycyl-L-asparagine diffusion extracellular to periplasm (GLYASNtex)
   Glycyl-L-asparagine [extracellular space] ⇌ Glycyl-L-asparagine [periplasm]

219. Glycyl-L-asparagine transport via ABC system, periplasmatic (GLYASNabcpp)
   ATP [cytosol] + Glycyl-L-asparagine [periplasm] + Water [cytosol] → ADP [cytosol] + Glycyl-L-asparagine [cytosol] + proton [cytosol] + hydrogenphosphate [cytosol]

220. Glycyl-L-aspartate diffusion extracellular to periplasm (GLYASPtex)
   Glycyl-L-aspartate [extracellular space] ⇌ Glycyl-L-aspartate [periplasm]

221. Glycyl-L-aspartate transport via ABC system, periplasmatic (GLYASPabcpp)
   ATP [cytosol] + Glycyl-L-aspartate [periplasm] + Water [cytosol] → ADP [cytosol] + Glycyl-L-aspartate [cytosol] + proton [cytosol] + hydrogenphosphate [cytosol]